A KEGG organism pathway
Organism: Streptococcus sp. KHUD_010 (Prokaryotes > Bacteria > Bacilli > Streptococcus)
Derived from the reference map by orthology, which does not show that the pathway is active here.
Only part of this genome's gene assignments is listed here.

## Reactions
* Acetyl-[acyl-carrier protein] + Malonyl-[acyl-carrier protein] => Acetoacetyl-[acp]. Acetyl-[acyl-carrier protein] + Malonyl-[acyl-carrier protein] <=> Acetoacetyl-[acp] + CO2 + Acyl-carrier protein (R04355, EC 2.3.1.179). Catalysed by 3-oxoacyl-[acyl-carrier-protein] synthase II: fabF (ABKA15_07910).
* Butyryl-[acp] + Malonyl-[acyl-carrier protein] => 3-Oxohexanoyl-[acp]. Butyryl-[acp] + Malonyl-[acyl-carrier protein] <=> 3-Oxohexanoyl-[acp] + CO2 + Acyl-carrier protein (R04952, EC 2.3.1.179). Catalysed by 3-oxoacyl-[acyl-carrier-protein] synthase II: fabF.
* Hexanoyl-[acp] + Malonyl-[acyl-carrier protein] => 3-Oxooctanoyl-[acp]. Hexanoyl-[acp] + Malonyl-[acyl-carrier protein] <=> 3-Oxooctanoyl-[acp] + CO2 + Acyl-carrier protein (R04957, EC 2.3.1.179). Catalysed by 3-oxoacyl-[acyl-carrier-protein] synthase II: fabF.
* Octanoyl-[acp] + Malonyl-[acyl-carrier protein] => 3-Oxodecanoyl-[acp]. Octanoyl-[acp] + Malonyl-[acyl-carrier protein] <=> 3-Oxodecanoyl-[acp] + CO2 + Acyl-carrier protein (R04960, EC 2.3.1.179). Catalysed by 3-oxoacyl-[acyl-carrier-protein] synthase II: fabF.
* Decanoyl-[acp] + Malonyl-[acyl-carrier protein] => 3-Oxododecanoyl-[acp]. Decanoyl-[acp] + Malonyl-[acyl-carrier protein] <=> 3-Oxododecanoyl-[acp] + CO2 + Acyl-carrier protein (R04963, EC 2.3.1.179). Catalysed by 3-oxoacyl-[acyl-carrier-protein] synthase II: fabF.
* Dodecanoyl-[acyl-carrier protein] + Malonyl-[acyl-carrier protein] => 3-Oxotetradecanoyl-[acp]. Dodecanoyl-[acyl-carrier protein] + Malonyl-[acyl-carrier protein] <=> 3-Oxotetradecanoyl-[acp] + CO2 + Acyl-carrier protein (R04726, EC 2.3.1.179). Catalysed by 3-oxoacyl-[acyl-carrier-protein] synthase II: fabF.
* Tetradecanoyl-[acp] + Malonyl-[acyl-carrier protein] => 3-Oxohexadecanoyl-[acp]. Tetradecanoyl-[acp] + Malonyl-[acyl-carrier protein] <=> 3-Oxohexadecanoyl-[acp] + CO2 + Acyl-carrier protein (R04968, EC 2.3.1.179). Catalysed by 3-oxoacyl-[acyl-carrier-protein] synthase II: fabF.
* Acetyl-CoA => Malonyl-CoA. ATP + Acetyl-CoA + HCO3- <=> ADP + Orthophosphate + Malonyl-CoA (R00742, EC 6.4.1.2). Catalysed by acetyl-CoA carboxylase carboxyl transferase subunit beta: accD (ABKA15_07890).
* Hexadecanoyl-[acp] => 3-Oxostearoyl-[acp]. Hexadecanoyl-[acp] + Malonyl-[acyl-carrier protein] <=> 3-Oxostearoyl-[acp] + Acyl-carrier protein + CO2 (R07762, EC 2.3.1.179). Catalysed by 3-oxoacyl-[acyl-carrier-protein] synthase II: fabF.

The pathway described above: Fatty acid metabolism - Streptococcus sp. KHUD_010
KEGG pathway stkh01212
Class: Pathway map
